One subsystem of EMBL GEMs Acidobacterium ailaaui PMMR2, a genome-scale metabolic model of Acidobacterium ailaaui PMMR2: 30 reactions and 17 genes.
The model file names no subsystems; reactions are grouped by the subsystem or pathway that their identifiers have in BiGG, VMH, KEGG or MetaCyc, so a group may be only a fragment of its pathway.

reaction | equation | compartment | EC | gene rule | PMID
Murein D,D-endopeptidase (murein5px4p) (periplasm) | H2O + Two disacharide linked murein units, pentapeptide crosslinked tetrapeptide (A2pm->D-ala) (middle of chain) => Two linked disacharide pentapeptide and tetrapeptide murein units (uncrosslinked, middle of chain) | periplasm | - | WP_081823627.1 | -
Murein D,D-endopeptidase (murein4px4px4p) (periplasm) | H2O + Three disacharide linked murein units (tetrapeptide crosslinked tetrapeptide (A2pm->D-ala) & tetrapeptide corsslinked tetrapeptide (A2pm->D-ala)) (middle of chain) => Three disacharide linked murein units (tetrapeptide crosslinked tetrapeptide (A2pm->D-ala), one uncrosslinked tetrapaptide) (middle of chain) | periplasm | - | WP_081823627.1 | -
Murein lytic transglycosylase (murein4px4p4p) (periplasm) | Three disacharide linked murein units (tetrapeptide crosslinked tetrapeptide (A2pm->D-ala), one uncrosslinked tetrapaptide) (middle of chain) => N-Acetyl-D-glucosamine(anhydrous)N-Acetylmuramyl-tetrapeptide + Two disacharide linked murein units, tetrapeptide corsslinked tetrapeptide (A2pm->D-ala) (middle of chain) | periplasm | - | WP_081823648.1 or WP_081823786.1 or WP_081823845.1 | -
N-Acetyl-D-glucosamine(anhydrous)N-Acetylmuramyl-tetrapeptide amidase (periplasm) | N-Acetyl-D-glucosamine(anhydrous)N-Acetylmuramyl-tetrapeptide + H2O => L-alanine-D-glutamate-meso-2,6-diaminoheptanedioate-D-alanine + N-Acetyl-D-glucosamine(anhydrous)N-Acetylmuramic acid | periplasm | - | WP_049961209.1 or WP_081823645.1 | -
Tetrapeptide (LalaDgluMdapDala) transport via ABC system (periplasm) | ATP [cytosol] + H2O [cytosol] + L-alanine-D-glutamate-meso-2,6-diaminoheptanedioate-D-alanine [periplasm] => L-alanine-D-glutamate-meso-2,6-diaminoheptanedioate-D-alanine [cytosol] + ADP [cytosol] + H+ [cytosol] + Phosphate [cytosol] | several | - | - | -
Tetrapeptide L,D-carboxypeptidase | L-alanine-D-glutamate-meso-2,6-diaminoheptanedioate-D-alanine + H2O => L-alanine-D-glutamate-meso-2,6-diaminoheptanedioate + D-Alanine | cytosol | - | WP_026442650.1 | -
UDP-N-acetylmuramate:L-alanyl-gamma-D-glutamyl-meso-diaminopimelate ligase | L-alanine-D-glutamate-meso-2,6-diaminoheptanedioate + ATP + UDP-N-acetylmuramate => ADP + H+ + Phosphate + UDP-N-acetylmuramoyl-L-alanyl-D-gamma-glutamyl-meso-2,6-diaminopimelate | cytosol | - | WP_026442651.1 | -
UDP-N-acetylmuramate:L-alanyl-gamma-D-glutamyl-meso-diaminopimelate-D-alanine ligase | L-alanine-D-glutamate-meso-2,6-diaminoheptanedioate-D-alanine + ATP + UDP-N-acetylmuramate => ADP + H+ + Phosphate + UDP-N-acetylmuramoyl-L-alanyl-D-gamma-glutamyl-meso-2,6-diaminopimelate-D-alanine | cytosol | - | WP_026442651.1 | -
UDP-N-acetylmuramoyl-L-alanyl-D-gamma-glutamyl-meso-2,6-diaminopimelate-D-alanine L,D-carboxypeptidase | H2O + UDP-N-acetylmuramoyl-L-alanyl-D-gamma-glutamyl-meso-2,6-diaminopimelate-D-alanine => D-Alanine + UDP-N-acetylmuramoyl-L-alanyl-D-gamma-glutamyl-meso-2,6-diaminopimelate | cytosol | - | WP_026442650.1 | -
GlcNAc-anhMurNAc tetrapeptide transport in via proton symport (periplasm) | N-Acetyl-D-glucosamine(anhydrous)N-Acetylmuramyl-tetrapeptide [periplasm] + H+ [periplasm] => N-Acetyl-D-glucosamine(anhydrous)N-Acetylmuramyl-tetrapeptide [cytosol] + H+ [cytosol] | several | - | - | -
N-Acetyl-D-glucosamine(anhydrous)N-Acetylmuramyl-tetrapeptide amidase | N-Acetyl-D-glucosamine(anhydrous)N-Acetylmuramyl-tetrapeptide + H2O => L-alanine-D-glutamate-meso-2,6-diaminoheptanedioate-D-alanine + N-Acetyl-D-glucosamine(anhydrous)N-Acetylmuramic acid | cytosol | - | WP_049961209.1 | -
N-Acetyl-D-glucosamine(anhydrous)N-Acetylmuramyl beta -1,4-N-acetylglucosaminidase | N-Acetyl-D-glucosamine(anhydrous)N-Acetylmuramic acid + H2O => N-Acetyl-D-glucosamine + 1,6-anhydrous-N-Acetylmuramate | cytosol | - | WP_026441494.1 or WP_044933946.1 | -
N-acetylglucosamine kinase | N-Acetyl-D-glucosamine + ATP => N-Acetyl-D-glucosamine 6-phosphate + ADP + H+ | cytosol | 2.7.1.59 | - | -
1,6-anhydrous-N-Acetylmuramate kinase | 1,6-anhydrous-N-Acetylmuramate + ATP + H2O => N-acetylmuramate 6-phosphate + ADP + H+ | cytosol | - | WP_026443301.1 | -
N-Acetyl-D-glucosamine(anhydrous)N-Acetylmuramyl-tetrapeptide L,D-carboxypeptidase | N-Acetyl-D-glucosamine(anhydrous)N-Acetylmuramyl-tetrapeptide + H2O => D-Alanine + N-Acetyl-D-glucosamine(anhydrous)N-Acetylmuramyl-tripeptide | cytosol | - | WP_026442650.1 | -
N-Acetyl-D-glucosamine(anhydrous)N-Acetylmuramyl-tripeptide amidase | N-Acetyl-D-glucosamine(anhydrous)N-Acetylmuramyl-tripeptide + H2O => L-alanine-D-glutamate-meso-2,6-diaminoheptanedioate + N-Acetyl-D-glucosamine(anhydrous)N-Acetylmuramic acid | cytosol | - | WP_049961209.1 | -
N-Acetyl-D-glucosamine(anhydrous)N-Acetylmuramyl-tripeptide beta -1,4-N-acetylglucosaminidase | N-Acetyl-D-glucosamine(anhydrous)N-Acetylmuramyl-tripeptide + H2O => N-Acetyl-D-glucosamine + 1,6-anhydrous-N-Acetylmuramyl-tripeptide | cytosol | - | WP_026441494.1 or WP_044933946.1 | -
Anhydrous-N-Acetylmuramyl-tripeptide amidase | 1,6-anhydrous-N-Acetylmuramyl-tripeptide + H2O => L-alanine-D-glutamate-meso-2,6-diaminoheptanedioate + 1,6-anhydrous-N-Acetylmuramate | cytosol | - | WP_049961209.1 | -
N-Acetyl-D-glucosamine(anhydrous)N-Acetylmuramyl-tetrapeptide beta -1,4-N-acetylglucosaminidase | N-Acetyl-D-glucosamine(anhydrous)N-Acetylmuramyl-tetrapeptide + H2O => N-Acetyl-D-glucosamine + 1,6-anhydrous-N-Acetylmuramyl-tetrapeptide | cytosol | - | WP_026441494.1 or WP_044933946.1 | -
Anhydrous-N-Acetylmuramyl-tetrapeptide amidase | 1,6-anhydrous-N-Acetylmuramyl-tetrapeptide + H2O => L-alanine-D-glutamate-meso-2,6-diaminoheptanedioate-D-alanine + 1,6-anhydrous-N-Acetylmuramate | cytosol | - | WP_049961209.1 | -
Anhydrous-N-Acetylmuramyl-tetrapeptide L,D-carboxypeptidase | 1,6-anhydrous-N-Acetylmuramyl-tetrapeptide + H2O => D-Alanine + 1,6-anhydrous-N-Acetylmuramyl-tripeptide | cytosol | - | WP_026442650.1 | -
Murein D,D-endopeptidase (murein4px4p) (periplasm) | H2O + Two disacharide linked murein units, tetrapeptide corsslinked tetrapeptide (A2pm->D-ala) (middle of chain) => Two linked disacharide tetrapeptide murein units (uncrosslinked, middle of chain) | periplasm | - | WP_081823627.1 | -
Murein lytic transglycosylase (murein4p4p) (periplasm) | Two linked disacharide tetrapeptide murein units (uncrosslinked, middle of chain) => 2 N-Acetyl-D-glucosamine(anhydrous)N-Acetylmuramyl-tetrapeptide | periplasm | - | WP_081823648.1 or WP_081823786.1 or WP_081823845.1 | -
Murein L,D-endopeptidase (murein3px3p) (periplasm) | H2O + Two disacharide linked murein units, tripeptide crosslinked tripeptide (A2pm->A2pm) (middle of chain) => Two linked disacharide tripeptide murein units (uncrosslinked, middle of chain) | periplasm | - | WP_026442205.1 or WP_026443239.1 or WP_026443648.1 or WP_044935164.1 or WP_049961455.1 or WP_049961543.1 | -
Murein lytic transglycosylase (murein3p3p) (periplasm) | Two linked disacharide tripeptide murein units (uncrosslinked, middle of chain) => 2 N-Acetyl-D-glucosamine(anhydrous)N-Acetylmuramyl-tripeptide | periplasm | - | WP_081823648.1 or WP_081823786.1 or WP_081823845.1 | -
N-Acetyl-D-glucosamine(anhydrous)N-Acetylmuramyl-tripeptide amidase (periplasm) | N-Acetyl-D-glucosamine(anhydrous)N-Acetylmuramyl-tripeptide + H2O => L-alanine-D-glutamate-meso-2,6-diaminoheptanedioate + N-Acetyl-D-glucosamine(anhydrous)N-Acetylmuramic acid | periplasm | - | WP_049961209.1 or WP_081823645.1 | -
Tripeptide (LalaDgluMdap) transport via ABC system (periplasm) | ATP [cytosol] + H2O [cytosol] + L-alanine-D-glutamate-meso-2,6-diaminoheptanedioate [periplasm] => L-alanine-D-glutamate-meso-2,6-diaminoheptanedioate [cytosol] + ADP [cytosol] + H+ [cytosol] + Phosphate [cytosol] | several | - | - | -
GlcNAc-anhMurNAc tripeptide transport in via proton symport (periplasm) | N-Acetyl-D-glucosamine(anhydrous)N-Acetylmuramyl-tripeptide [periplasm] + H+ [periplasm] => N-Acetyl-D-glucosamine(anhydrous)N-Acetylmuramyl-tripeptide [cytosol] + H+ [cytosol] | several | - | - | -
Murein L,D-endopeptidase (murein5px3p) (periplasm) | H2O + Two disacharide linked murein units, pentapeptide corsslinked tripeptide (A2pm->A2pm) (middle of chain) => Two linked disacharide pentapeptide and tripeptide murein units (uncrosslinked, middle of chain) | periplasm | - | WP_026442205.1 or WP_026443239.1 or WP_026443648.1 or WP_044935164.1 or WP_049961455.1 or WP_049961543.1 | -
Murein lytic transglycosylase (murein4p3p) (periplasm) | Two linked disacharide tetrapeptide and tripeptide murein units (uncrosslinked, middle of chain) => N-Acetyl-D-glucosamine(anhydrous)N-Acetylmuramyl-tripeptide + N-Acetyl-D-glucosamine(anhydrous)N-Acetylmuramyl-tetrapeptide | periplasm | - | WP_081823648.1 or WP_081823786.1 or WP_081823845.1 | -

Genes: WP_026442650.1, WP_049961209.1, WP_081823645.1, WP_026441494.1, WP_044933946.1, WP_026443301.1, WP_081823627.1, WP_026442205.1, WP_026443239.1, WP_026443648.1, WP_044935164.1, WP_049961455.1, WP_049961543.1, WP_081823648.1, WP_081823786.1, WP_081823845.1, WP_026442651.1

Subsystem: Murein Recycling